Butanoate metabolism - Burkholderia pseudomallei MSHR305
KEGG pathway bpse00650
Organism: Burkholderia pseudomallei MSHR305 (Prokaryotes > Bacteria > Betaproteobacteria > Burkholderia)
Projected from a reference pathway through KEGG orthologs, so not all of it need apply to this organism.
Class: Metabolism > Carbohydrate metabolism

## Ketone body biosynthesis, acetyl-CoA => acetoacetate/3-hydroxybutyrate/acetone (module M00088, partly present)
1. Acetyl-CoA <=> Acetoacetyl-CoA. 2 Acetyl-CoA <=> CoA + Acetoacetyl-CoA (R00238, EC 2.3.1.9). Catalysed by acetyl-CoA C-acetyltransferase: BDL_1611, BDL_1882, BDL_82, BDL_88.
2. Acetoacetyl-CoA + Acetyl-CoA => (S)-3-Hydroxy-3-methylglutaryl-CoA. Reaction R01978. No gene is listed for this step.
3. (S)-3-Hydroxy-3-methylglutaryl-CoA => Acetoacetate + Acetyl-CoA. (S)-3-Hydroxy-3-methylglutaryl-CoA <=> Acetyl-CoA + Acetoacetate (R01360, EC 4.1.3.4). Catalysed by hydroxymethylglutaryl-CoA lyase: BDL_1648.
4. Acetoacetate <=> (R)-3-Hydroxybutanoate. (R)-3-Hydroxybutanoate + NAD+ <=> Acetoacetate + NADH + H+ (R01361, EC 1.1.1.30). Catalysed by 3-hydroxybutyrate dehydrogenase: BDL_3594, BDL_5848.
5. From the product of step 3: Acetoacetate => Acetone. Acetoacetate <=> Acetone + CO2 (R01366, EC 4.1.1.4). Catalysed by acetoacetate decarboxylase: BDL_5849.

## GABA (gamma-Aminobutyrate) shunt (module M00027, partly present)
1. L-Glutamate => 4-Aminobutanoate. Reaction R00261. No gene is listed for this step.
2. 4-Aminobutanoate <=> Succinate semialdehyde. 4-Aminobutanoate + 2-Oxoglutarate <=> Succinate semialdehyde + L-Glutamate (R01648, EC 2.6.1.19). Catalysed by 4-aminobutyrate aminotransferase: gabT (BDL_5482), gabT (BDL_6178).
3. Succinate semialdehyde => Succinate. Succinate semialdehyde + NAD+ + H2O <=> Succinate + NADH + H+ (R00713, EC 1.2.1.16). Catalysed by succinate-semialdehyde dehydrogenase / glutarate-semialdehyde dehydrogenase: gabD (BDL_200), gabD (BDL_6177). Alternatively: Succinate semialdehyde + NADP+ + H2O <=> Succinate + NADPH + H+ (R00714, EC 1.2.1.16, 1.2.1.79). Catalysed by succinate-semialdehyde dehydrogenase / glutarate-semialdehyde dehydrogenase: gabD.

## Further reactions
- Acetoacetate <=> Acetoacetyl-CoA. Succinyl-CoA + Acetoacetate <=> Succinate + Acetoacetyl-CoA (R00410, EC 2.8.3.5). Catalysed by 3-oxoacid CoA-transferase subunit A: BDL_489; 3-oxoacid CoA-transferase subunit B: BDL_488.
- Propan-2-ol <=> Acetone. Propan-2-ol + NAD+ <=> Acetone + NADH + H+ (R10703, EC 1.1.1.-). Catalysed by alcohol dehydrogenase: BDL_4127.
- Succinate <=> Fumarate. Quinone + Succinate <=> Hydroquinone + Fumarate (R02164, EC 1.3.5.1). Catalysed by succinate dehydrogenase flavoprotein subunit: sdhA (BDL_5072); succinate dehydrogenase iron-sulfur subunit: BDL_5071, BDL_5736; succinate dehydrogenase cytochrome b subunit: sdhC (BDL_5074); succinate dehydrogenase membrane anchor subunit: sdhD (BDL_5073).
- (R)-Malate <=> Pyruvate. (R)-Malate + NAD+ <=> Pyruvate + CO2 + NADH + H+ (R00215, EC 1.1.1.83). Catalysed by tartrate dehydrogenase/decarboxylase / D-malate dehydrogenase: BDL_5842.
- Pyruvate => (S)-2-Acetolactate. (S)-2-Acetolactate + CO2 <=> 2 Pyruvate (R00226, EC 2.2.1.6). Catalysed by acetolactate synthase I/II/III large subunit: BDL_2012, BDL_3640, BDL_4190, BDL_5284, BDL_5495, ilvB (BDL_832); acetolactate synthase I/III small subunit: ilvN (BDL_831).
- Butanal => Butanoyl-CoA. Butanal + CoA + NAD+ <=> Butanoyl-CoA + NADH + H+ (R01172, EC 1.2.1.10). Catalysed by acetaldehyde dehydrogenase: BDL_5208.
- Crotonoyl-CoA => Butanoyl-CoA. Butanoyl-CoA + NAD+ <=> Crotonoyl-CoA + NADH + H+ (R01171, EC 1.3.1.44). Catalysed by enoyl-[acyl-carrier protein] reductase / trans-2-enoyl-CoA reductase (NAD+): BDL_555.
- Crotonoyl-CoA <=> (S)-3-Hydroxybutanoyl-CoA. (S)-3-Hydroxybutanoyl-CoA <=> Crotonoyl-CoA + H2O (R03026, EC 4.2.1.17). Catalysed by enoyl-CoA hydratase: BDL_2376; 3-hydroxyacyl-CoA dehydrogenase / enoyl-CoA hydratase / 3-hydroxybutyryl-CoA epimerase: BDL_1881.
- (S)-3-Hydroxybutanoyl-CoA <=> Acetoacetyl-CoA. (S)-3-Hydroxybutanoyl-CoA + NAD+ <=> Acetoacetyl-CoA + NADH + H+ (R01975, EC 1.1.1.35). Catalysed by 3-hydroxyacyl-CoA dehydrogenase / enoyl-CoA hydratase / 3-hydroxybutyryl-CoA epimerase: BDL_1881; 3-hydroxyacyl-CoA dehydrogenase: BDL_1355, BDL_1562, BDL_3502.
- (S)-3-Hydroxybutanoyl-CoA <=> (R)-3-Hydroxybutanoyl-CoA (R03276, EC 5.1.2.3). Catalysed by 3-hydroxyacyl-CoA dehydrogenase / enoyl-CoA hydratase / 3-hydroxybutyryl-CoA epimerase: BDL_1881.
- (R)-3-Hydroxybutanoyl-CoA <=> Acetoacetyl-CoA. (R)-3-Hydroxybutanoyl-CoA + NADP+ <=> Acetoacetyl-CoA + NADPH + H+ (R01977, EC 1.1.1.36). Catalysed by acetoacetyl-CoA reductase: phbB (BDL_5321), phbB-1 (BDL_83).
- (R)-3-Hydroxybutanoyl-CoA <=> Poly-beta-hydroxybutyrate. n (R)-3-Hydroxybutanoyl-CoA <=> Poly-beta-hydroxybutyrate + n CoA (R04254, EC 2.3.1.304). Catalysed by poly[(R)-3-hydroxyalkanoate] polymerase subunit PhaC: BDL_5362, phbC (BDL_81).
- Poly-beta-hydroxybutyrate <=> (R)-3-((R)-3-Hydroxybutanoyloxy)butanoate. Poly-beta-hydroxybutyrate + H2O <=> Poly[(R)-3-hydroxybutanoate]x + (R)-3-((R)-3-Hydroxybutanoyloxy)butanoate (R05118, EC 3.1.1.75). Catalysed by poly(3-hydroxybutyrate) depolymerase: BDL_612, phaZ (BDL_928).
- (R)-3-((R)-3-Hydroxybutanoyloxy)butanoate <=> (R)-3-Hydroxybutanoate. (R)-3-((R)-3-Hydroxybutanoyloxy)butanoate + H2O <=> 2 (R)-3-Hydroxybutanoate (R00048, EC 3.1.1.22). Catalysed by hydroxybutyrate-dimer hydrolase: phaZ2 (BDL_2730).
- 4-Hydroxybutanoic acid <=> Succinate semialdehyde. 4-Hydroxybutanoic acid + NAD+ <=> Succinate semialdehyde + NADH + H+ (R01644, EC 1.1.1.61). Catalysed by 4-hydroxybutyrate dehydrogenase: BDL_538.
- Succinyl-CoA <=> Succinate. Succinyl-CoA + Acetate <=> Acetyl-CoA + Succinate (R10343, EC 2.8.3.18). Catalysed by succinyl-CoA:acetate CoA-transferase: BDL_3740.

## Compounds on the reference map, across all species
Pyruvate; Acetyl-CoA; L-Glutamate; 2-Oxoglutarate; Succinate; Succinyl-CoA; Fumarate; Methanol; Butanoyl-CoA; Acetoacetate; Acetone; Succinate semialdehyde; Butanoic acid; Acetoacetyl-CoA; 4-Aminobutanoate; (S)-3-Hydroxy-3-methylglutaryl-CoA; (R)-Malate; Diacetyl; (R)-Acetoin; Crotonoyl-CoA; 4-Hydroxybutanoic acid; (R)-3-Hydroxybutanoate; (S)-3-Hydroxybutanoyl-CoA; Maleic acid; Butanal; (S)-Acetoin; Propan-2-ol; Vinylacetyl-CoA; Glutaconyl-1-CoA; Butanoylphosphate; 2-Hydroxyglutarate; (R,R)-Butane-2,3-diol; (S,S)-Butane-2,3-diol; 2-Hydroxyglutaryl-CoA; (R)-3-Hydroxybutanoyl-CoA; (R)-3-((R)-3-Hydroxybutanoyloxy)butanoate; (S)-2-Acetolactate; 1-Butanol; Poly-beta-hydroxybutyrate; 3-Butynoate; 3-Butyn-1-al; 3-Butyn-1-ol; 4-Hydroxybutyryl-CoA; Methyl acetate; meso-2,3-Butanediol; Propane; Butane

## Related pathways
- Glycolysis / Gluconeogenesis; Citrate cycle (TCA cycle); Alanine, aspartate and glutamate metabolism; Arginine and proline metabolism; Pyruvate metabolism; Vitamin B6 metabolism
